PWY-8148 in an organism or community that the file does not name
Subsystem of L_lactis_310 (DriesClose/Validation-PaRMMoSaHN), a genome-scale metabolic model of an organism or community that the file does not name. It holds 6 reactions and 1 gene.

reaction | equation | compartment | EC | gene rule | PMID
ATP:NAD+ 2'-phosphotransferase | ATP + NAD => H+ + ADP + NADP | cytosol | 2.7.1.23 | MAHDIM_02465 | -
NAD kinase (GTP) | NAD + GTP => H+ + NADP + GDP | cytosol | 2.7.1.23 | MAHDIM_02465 | -
NAD kinase (dATP) | NAD + dATP => H+ + NADP + dADP | cytosol | 2.7.1.23 | MAHDIM_02465 | -
NAD kinase (dGTP) | NAD + dGTP => H+ + NADP + dGDP | cytosol | 2.7.1.23 | MAHDIM_02465 | -
NAD kinase (dCTP) | NAD + dCTP => H+ + NADP + dCDP | cytosol | 2.7.1.23 | MAHDIM_02465 | -
NAD kinase (dTTP) | NAD + TTP => H+ + NADP + dTDP | cytosol | 2.7.1.23 | MAHDIM_02465 | -